Cardiolipin Biosynthesis CL(a-13:0/a-17:0/a-17:0/20:0) (SMP0366199)

Organism: Homo sapiens
Category: Metabolite Pathway / Metabolic

Description:
Cardiolipin (CL) is an important component of the inner mitochondrial membrane where it constitutes about 20% of the total lipid composition. It is essential for the optimal function of numerous enzymes that are involved in mitochondrial energy metabolism (Wikipedia). Cardiolipin biosynthesis occurs mainly in the mitochondria, but there also exists an alternative synthesis route for CDP-diacylglycerol that takes place in the endoplasmic reticulum. This second route may supplement this pathway. All membrane-localized enzymes are coloured dark green in the image. First, dihydroxyacetone phosphate (or glycerone phosphate) from glycolysis is used by the cytosolic enzyme glycerol-3-phosphate dehydrogenase [NAD(+)] to synthesize sn-glycerol 3-phosphate. Second, the mitochondrial outer membrane enzyme glycerol-3-phosphate acyltransferase esterifies an acyl-group to the sn-1 position of sn-glycerol 3-phosphate to form 1-acyl-sn-glycerol 3-phosphate (lysophosphatidic acid or LPA). Third, the enzyme 1-acyl-sn-glycerol-3-phosphate acyltransferase converts LPA into phosphatidic acid (PA or 1,2-diacyl-sn-glycerol 3-phosphate) by esterifying an acyl-group to the sn-2 position of the glycerol backbone. PA is then transferred to the inner mitochondrial membrane to continue cardiolipin synthesis. Fourth, magnesium-dependent phosphatidate cytidylyltransferase catalyzes the conversion of PA into CDP-diacylglycerol. Fifth, CDP-diacylglycerol--glycerol-3-phosphate 3-phosphatidyltransferase synthesizes phosphatidylglycerophosphate (PGP). Sixth, phosphatidylglycerophosphatase and protein-tyrosine phosphatase dephosphorylates PGP to form phosphatidylglycerol (PG). Last, cardiolipin synthase catalyzes the synthesis of cardiolipin by transferring a phosphatidyl group from a second CDP-diacylglycerol to PG. It requires a divalent metal cation cofactor.

Proteins:
Glycerol-3-phosphate dehydrogenase [NAD(+)], cytoplasmic (GPD1, P21695); 1-Acyl-sn-glycerol-3-phosphate acyltransferase epsilon (AGPAT5, Q9NUQ2); Phosphatidate cytidylyltransferase 2 (CDS2, O95674); CDP-diacylglycerol--glycerol-3-phosphate 3-phosphatidyltransferase, mitochondrial (PGS1, Q32NB8); Phosphatidylglycerophosphatase and protein-tyrosine phosphatase 1 (PTPMT1, Q8WUK0); Cardiolipin synthase (CRLS1, Q9UJA2); Glycerol-3-phosphate acyltransferase

Genes in the diagram:
GPAM

Metabolites:
Anteisoheptadecanoyl-CoA; Anteisotridecanoyl-CoA; CDP-DG(a-13:0/a-17:0); Coenzyme A; Cytidine monophosphate; Cytidine triphosphate; Dihydroxyacetone phosphate; Glycerol 3-phosphate; Hydrogen Ion; LysoPA(a-13:0/0:0); NAD; NADH; PA(a-13:0/a-17:0); PG(16:0/16:0); PGP(a-13:0/a-17:0); Phosphate; Pyrophosphate; Water

Reactions among these elements:
1. Dihydroxyacetone phosphate + NADH => Glycerol 3-phosphate + NAD; catalysed by Glycerol-3-phosphate dehydrogenase [NAD(+)], cytoplasmic (GPD1)
2. Anteisotridecanoyl-CoA + Glycerol 3-phosphate => Coenzyme A + LysoPA(a-13:0/0:0); catalysed by Glycerol-3-phosphate acyltransferase (GPAM)
3. LysoPA(a-13:0/0:0) + Anteisoheptadecanoyl-CoA => PA(a-13:0/a-17:0) + Coenzyme A; catalysed by 1-Acyl-sn-glycerol-3-phosphate acyltransferase epsilon (AGPAT5)
4. Cytidine triphosphate + PA(a-13:0/a-17:0) => Pyrophosphate + CDP-DG(a-13:0/a-17:0); catalysed by Phosphatidate cytidylyltransferase 2 (CDS2)
5. CDP-DG(a-13:0/a-17:0) + Glycerol 3-phosphate => PGP(a-13:0/a-17:0) + Cytidine monophosphate; catalysed by CDP-diacylglycerol--glycerol-3-phosphate 3-phosphatidyltransferase, mitochondrial (PGS1)

References:
PMID 16678169, PMID 21173190, PMID 22409430, PMID 18238778, PMID 16460752, PMID 24549054, PMID 7772607, PMID 14702039, PMID 17974005